Teichoic acid biosynthesis - Lacticaseibacillus paracasei ATCC 334
KEGG pathway lca00552
Organism: Lacticaseibacillus paracasei ATCC 334 (Prokaryotes > Bacteria > Bacilli > Lacticaseibacillus)
The steps and any description are KEGG's general ones. This genome's genes are matched to them by orthology.
Only part of this genome's gene assignments is listed here.
Class: Metabolism > Glycan biosynthesis and metabolism

Reactions:
di-trans,poly-cis-Undecaprenyl diphosphate => di-trans,poly-cis-Undecaprenyl phosphate. di-trans,poly-cis-Undecaprenyl diphosphate + H2O <=> di-trans,poly-cis-Undecaprenyl phosphate + Orthophosphate (R05627, EC 3.6.1.27). Catalysed by undecaprenyl-diphosphatase: LSEI_0906.
D-Alanine + (DAG)1 (Glc)2 (GlcNAc)1 (Gro)2 (*)1 (P)2 => (Ala)1 (DAG)1 (Glc)2 (GlcNAc)1 (Gro)2 (*)1 (P)2. ATP + D-Alanine + G13185 <=> AMP + Diphosphate + G13186 (R12812, EC 6.1.1.13). Catalysed by D-alanine--poly(phosphoribitol) ligase subunit 1: LSEI_0794; membrane protein involved in D-alanine export: LSEI_0795; D-alanine transfer protein: LSEI_0797; D-alanine--poly(phosphoribitol) ligase subunit 2: LSEI_0796.
D-Alanine + (DAG)1 (Gal)2 (Glc)1 (Gro)2 (*)1 (P)2 => (Ala)1 (DAG)1 (Gal)2 (Glc)1 (Gro)2 (*)1 (P)2. ATP + D-Alanine + G13192 <=> AMP + Diphosphate + G13193 (R12904, EC 6.1.1.13). Catalysed by D-alanine--poly(phosphoribitol) ligase subunit 1: LSEI_0794; membrane protein involved in D-alanine export: LSEI_0795; D-alanine transfer protein: LSEI_0797; D-alanine--poly(phosphoribitol) ligase subunit 2: LSEI_0796.
PolyGroP-WTA + UDP-D-glucose => alpha-Glycosylated WTA. n UDP-D-glucose + PolyGroP-WTA <=> n UDP + alpha-Glycosylated WTA (R12862, EC 2.4.1.52). Catalysed by poly(glycerol-phosphate) alpha-glucosyltransferase: LSEI_0892.
D-Alanine + alpha-Glycosylated WTA => (Ala)1 (Glc)1 (GlcNAc)1 (Gro)2 (ManNAc)1 (*)1 (P)2 (PP-Und)1. ATP + D-Alanine + alpha-Glycosylated WTA <=> AMP + Diphosphate + G13180 (R12863, EC 6.1.1.13). Catalysed by D-alanine--poly(phosphoribitol) ligase subunit 1: LSEI_0794; membrane protein involved in D-alanine export: LSEI_0795; D-alanine transfer protein: LSEI_0797; D-alanine--poly(phosphoribitol) ligase subunit 2: LSEI_0796.
D-Alanine + beta-Glycosylated WTA => (Ala)1 (Glc)1 (GlcNAc)1 (Gro)1 (ManNAc)1 (Rib-ol)2 (*)1 (P)3 (PP-Und)1. ATP + D-Alanine + beta-Glycosylated WTA <=> AMP + Diphosphate + G13171 (R12867, EC 6.1.1.13). Catalysed by D-alanine--poly(phosphoribitol) ligase subunit 1: LSEI_0794; membrane protein involved in D-alanine export: LSEI_0795; D-alanine transfer protein: LSEI_0797; D-alanine--poly(phosphoribitol) ligase subunit 2: LSEI_0796.
D-Alanine + alpha-O-GlcNAcylated WTA => (Ala)1 (GlcNAc)2 (Gro)2 (ManNAc)1 (Rib-ol)1 (*)1 (P)3 (PP-Und)1. ATP + D-Alanine + alpha-O-GlcNAcylated WTA <=> AMP + Diphosphate + G13175 (R12871, EC 6.1.1.13). Catalysed by D-alanine--poly(phosphoribitol) ligase subunit 1: LSEI_0794; membrane protein involved in D-alanine export: LSEI_0795; D-alanine transfer protein: LSEI_0797; D-alanine--poly(phosphoribitol) ligase subunit 2: LSEI_0796.
D-Alanine + beta-O-GlcNAcylated WTA => (Ala)1 (GlcNAc)2 (Gro)2 (ManNAc)1 (Rib-ol)1 (*)1 (P)3 (PP-Und)1. ATP + D-Alanine + beta-O-GlcNAcylated WTA <=> AMP + Diphosphate + G13177 (R12873, EC 6.1.1.13). Catalysed by D-alanine--poly(phosphoribitol) ligase subunit 1: LSEI_0794; membrane protein involved in D-alanine export: LSEI_0795; D-alanine transfer protein: LSEI_0797; D-alanine--poly(phosphoribitol) ligase subunit 2: LSEI_0796.
D-Alanine + (GlcNAc)2 (Gro)2 (ManNAc)1 (Rib-ol)1 (*)1 (P)3 (PP-Und)1 => (Ala)1 (GlcNAc)2 (Gro)2 (ManNAc)1 (Rib-ol)1 (*)1 (P)3 (PP-Und)1. ATP + D-Alanine + G13178 <=> AMP + Diphosphate + G13179 (R12875, EC 6.1.1.13). Catalysed by D-alanine--poly(phosphoribitol) ligase subunit 1: LSEI_0794; membrane protein involved in D-alanine export: LSEI_0795; D-alanine transfer protein: LSEI_0797; D-alanine--poly(phosphoribitol) ligase subunit 2: LSEI_0796.
UDP-D-glucose + 1,2-Diacyl-sn-glycerol => alpha-Glc-DAG. UDP-D-glucose + 1,2-Diacyl-sn-glycerol <=> UDP + alpha-Glc-DAG (R12902, EC 2.4.1.337). Catalysed by 1,2-diacylglycerol 3-alpha-glucosyltransferase: LSEI_0861.
UDP-D-galactose + alpha-Glc-DAG => GalGlc-DAG. UDP-D-galactose + alpha-Glc-DAG <=> UDP + GalGlc-DAG (R12903, EC 2.4.1.-). Catalysed by 1,2-diacylglycerol-3-alpha-glucose alpha-1,2-galactosyltransferase: LSEI_0862.

Other genes on the map:
LSEI_2050: Transcriptional regulator [K01005; EC 2.7.8.-]
